# Biosynthesis of secondary metabolites - Arachis ipaensis (part 4 of 6)
KEGG pathway aip01110
Organism: Arachis ipaensis (Eukaryotes > Plants > Eudicots > Pea family)
Genes are placed on KEGG's reference pathway by orthology. The organism may not use every step.

Further reactions:
(9Z,12Z,15Z)-Octadecatrienoic acid <=> 9(S)-HPOT. (9Z,12Z,15Z)-Octadecatrienoic acid + Oxygen <=> 9(S)-HPOT (R07864, EC 1.13.11.12). Catalysed by lipoxygenase: 107605495, 107616733, 107617859, 107627453, 107628999, 107629000, 107631225, LOX6, 107646151.
9(S)-HPOT <=> 9,10-EOT. 9(S)-HPOT <=> 9,10-EOT + H2O (R07865, EC 4.2.1.92). Catalysed by hydroperoxide dehydratase: 107605716, 107610169, 107620751, 107628946.
9(S)-HPOT <=> 3,6-Nonadienal + 9-Oxononanoic acid. 9(S)-HPOT <=> 9-Oxononanoic acid + 3,6-Nonadienal (R07868). Catalysed by hydroperoxide lyase: HPL1 (107613227).
(9Z,12Z,15Z)-Octadecatrienoic acid <=> 2(R)-HPOT. (9Z,12Z,15Z)-Octadecatrienoic acid + Oxygen <=> 2(R)-HPOT (R12775, EC 1.13.11.92). Catalysed by fatty acid alpha-dioxygenase: 107643991.
13(S)-HPOT <=> 3-Hexenal + 12-Oxo-9(Z)-dodecenoic acid. 13(S)-HPOT <=> 12-Oxo-9(Z)-dodecenoic acid + 3-Hexenal (R07870). Catalysed by hydroperoxide lyase: HPL1.
3-Hexenal <=> 3-Hexenol. 3-Hexenal + NADH + H+ <=> 3-Hexenol + NAD+ (R10783, EC 1.1.1.1). Catalysed by alcohol dehydrogenase class-P: 107605969, 107613363, 107620518, 107622965, 107623830, 107625553, 107625554, 107643773.
Mandelonitrile <=> Hydrogen cyanide. Mandelonitrile <=> Hydrogen cyanide + Benzaldehyde (R01767, EC 4.1.2.10). Catalysed by (R)-mandelonitrile lyase: 107635832.
L-Cysteine + Hydrogen cyanide <=> 3-Cyano-L-alanine. L-Cysteine + Hydrogen cyanide <=> Hydrogen sulfide + 3-Cyano-L-alanine (R03524, EC 4.4.1.9). Catalysed by L-3-cyanoalanine synthase/ cysteine synthase: 107621508, 107635094.
3-Cyano-L-alanine <=> L-Aspartate. 3-Cyano-L-alanine + 2 H2O <=> L-Aspartate + Ammonia (R00486, EC 3.5.5.4). Catalysed by beta-cyano-L-alanine hydratase/nitrilase: NIT4 (107630108).
L-Aspartate <=> Oxaloacetate. L-Aspartate + 2-Oxoglutarate <=> Oxaloacetate + L-Glutamate (R00355, EC 2.6.1.1). Catalysed by aspartate aminotransferase, chloroplastic: ASP5; aspartate aminotransferase, cytoplasmic: 107622437; aspartate aminotransferase, mitochondrial: ASP1.
Oxaloacetate <=> Phosphoenolpyruvate. ATP + Oxaloacetate <=> ADP + Phosphoenolpyruvate + CO2 (R00341, EC 4.1.1.49). Catalysed by phosphoenolpyruvate carboxykinase (ATP): 107606247, PCK1 (107642311).
Pyruvate <=> Phosphoenolpyruvate. ATP + Pyruvate <=> ADP + Phosphoenolpyruvate (R00200, EC 2.7.1.40). Catalysed by pyruvate kinase: 107612980, 107617292, 107617475, 107618390, 107626422, 107626515, 107639150, 107642638, 107643290, 107644571, 107644906, 107648786.
Pyruvate <=> Acetyl-CoA. Pyruvate + CoA + NAD+ <=> Acetyl-CoA + CO2 + NADH + H+ (R00209, EC 1.2.1.104). Catalysed by pyruvate dehydrogenase E1 component subunit alpha: 107624360, 107631937, 107643470, 107646124; pyruvate dehydrogenase E1 component subunit beta: 107618419, 107623434, 107632052, 107634993; dihydrolipoyl dehydrogenase: LPD1, MTLPD2; pyruvate dehydrogenase E2 component (dihydrolipoyllysine-residue acetyltransferase): LTA3 (107617291), 107618076, LTA2 (107618348), EMB3003 (107618800).
Phenylacetothiohydroximate <=> Benzyl-desulfoglucosinolate. UDP-glucose + Phenylacetothiohydroximate <=> UDP + Desulfoglucotropeolin (R03213, EC 2.4.1.195). Catalysed by N-hydroxythioamide S-beta-glucosyltransferase: 107643497, 107643933.
Caffeate <=> Caffeoyl-CoA. ATP + Caffeate + CoA <=> AMP + Diphosphate + Caffeoyl-CoA (R01943, EC 6.2.1.12). Catalysed by 4-coumarate--CoA ligase: 107613973, ACOS5, 107623143, 107629260, 107632209, 107632457, 107632460, 4CL1, 107642241, 107642252, 107642381, 107643184.
Caffeate <=> Ferulate. S-Adenosyl-L-methionine + Caffeate <=> S-Adenosyl-L-homocysteine + Ferulate (R03366, EC 2.1.1.68). Catalysed by caffeic acid 3-O-methyltransferase / acetylserotonin O-methyltransferase / flavone 3'-O-methyltransferase: OMT1.
Ferulate <=> Feruloyl-CoA. ATP + Ferulate + CoA <=> AMP + Diphosphate + Feruloyl-CoA (R02194, EC 6.2.1.12). Catalysed by 4-coumarate--CoA ligase: 107613973, ACOS5, 107623143, 107629260, 107632209, 107632457, 107632460, 4CL1, 107642241, 107642252, 107642381, 107643184.
5-Hydroxyferuloyl-CoA <=> 5-Hydroxyconiferaldehyde. 5-Hydroxyferuloyl-CoA + NADPH + H+ <=> 5-Hydroxyconiferaldehyde + CoA + NADP+ (R06569, EC 1.2.1.44). Catalysed by cinnamoyl-CoA reductase: 107617648, 107618046.
5-Hydroxyconiferaldehyde <=> 5-Hydroxyconiferyl alcohol. 5-Hydroxyconiferaldehyde + NADPH + H+ <=> 5-Hydroxyconiferyl alcohol + NADP+ (R06570, EC 1.1.1.195). Catalysed by cinnamyl-alcohol dehydrogenase: 107615365, 107618077, 107622841, 107622842, 107622843, 107630959, 107631050, 107645326; cinnamyl-alcohol dehydrogenase: 107631538, 107631539, 107636013, 107636019, 107638870.
5-Hydroxyconiferyl alcohol <=> Sinapyl alcohol. 5-Hydroxyconiferyl alcohol + S-Adenosyl-L-methionine <=> Sinapyl alcohol + S-Adenosyl-L-homocysteine (R06577, EC 2.1.1.68). Catalysed by caffeic acid 3-O-methyltransferase / acetylserotonin O-methyltransferase / flavone 3'-O-methyltransferase: OMT1.
Sinapyl alcohol <=> Syringyl lignin (R03919, EC 1.11.1.7). Catalysed by peroxidase: 107604748, 107605007, 107605008, 107605157, 107605275, 107605448, 107608379, 107608947, 107609062, 107609251, 107610114, 107612158, 107612215, 107612225, 107613420, 107613819, 107613841, 107614838, 107614855, 107615282, 107615853, 107616015, 107617315, 107617520, 107618757, 107618909, 107621084, 107621978, 107622035, 107622386, 107622387, 107622786, 107623541, 107623596, PRX52 (107623966), 107623976, 107625470, 107625855, 107626501, 107627586, 107627797, 107628505, 107628506, 107629953, 107630432, 107631180, 107631624, 107634056, 107635998, 107636011, 107636020, 107636025, 107636026, PRXR1 (107637242), 107637663, 107637955, 107638826, 107638827, 107638828, 107638830, 107638832, 107639610, 107639611, 107640362, 107641464, 107642194, 107642242, 107642547, 107642613, 107642635, 107642716, 107642793, 107642912, 107643176, 107643268, 107643321, 107643462, 107643769, 107644357, 107644671, 107645274, PER64 (107645327), 107645406, 107646332, 107648633; peroxiredoxin 6: PER1 (107631482).
5-Hydroxyferuloyl-CoA <=> Sinapoyl-CoA. 5-Hydroxyferuloyl-CoA + S-Adenosyl-L-methionine <=> Sinapoyl-CoA + S-Adenosyl-L-homocysteine (R06578, EC 2.1.1.104). Catalysed by caffeoyl-CoA O-methyltransferase: 107617022, 107623043, 107625467, 107626903, 107642145.
Feruloyl-CoA <=> 6-Hydroxyferuloyl-CoA. Feruloyl-CoA + 2-Oxoglutarate + Oxygen <=> 6-Hydroxyferuloyl-CoA + Succinate + CO2 (R11549, EC 1.14.11.61). Catalysed by feruloyl-CoA 6-hydroxylase: 107615018, 107616891.
Scopoletin <=> Scopolin. UDP-glucose + Scopoletin <=> UDP + Scopolin (R03594, EC 2.4.1.128). Catalysed by scopoletin glucosyltransferase: 107604900, 107620697, 107622618, 107622619, 107625685.
Scopoletin <=> Fraxetin. Scopoletin + 2-Oxoglutarate + Oxygen <=> Fraxetin + Succinate + CO2 (R12222, EC 1.14.11.60). Catalysed by scopoletin 8-hydroxylase: 107619811, 107630421.
Fraxetin <=> Sideretin. Fraxetin + [Reduced NADPH---hemoprotein reductase] + Oxygen <=> Sideretin + [Oxidized NADPH---hemoprotein reductase] + H2O (R12223, EC 1.14.14.164). Catalysed by fraxetin 5-hydroxylase: 107610187.
Ferulate <=> 5-Hydroxyferulic acid. Ferulate + NADPH + H+ + Oxygen <=> 5-Hydroxyferulic acid + NADP+ + H2O (R07440, EC 1.14.13.-). Catalysed by ferulate-5-hydroxylase: 107625271, 107634074, 107642929.
5-Hydroxyferulic acid <=> Sinapate. S-Adenosyl-L-methionine + 5-Hydroxyferulic acid <=> S-Adenosyl-L-homocysteine + Sinapate (R02379, EC 2.1.1.68). Catalysed by caffeic acid 3-O-methyltransferase / acetylserotonin O-methyltransferase / flavone 3'-O-methyltransferase: OMT1.
Sinapate <=> Sinapoyl-CoA. ATP + Sinapate + CoA <=> AMP + Diphosphate + Sinapoyl-CoA (R02221, EC 6.2.1.12). Catalysed by 4-coumarate--CoA ligase: 107613973, ACOS5, 107623143, 107629260, 107632209, 107632457, 107632460, 4CL1, 107642241, 107642252, 107642381, 107643184.
5-Hydroxyferulic acid <=> 5-Hydroxyferuloyl-CoA. 5-Hydroxyferulic acid + CoA + ATP <=> 5-Hydroxyferuloyl-CoA + AMP + Diphosphate (R06583, EC 6.2.1.12). Catalysed by 4-coumarate--CoA ligase: 107613973, ACOS5, 107623143, 107629260, 107632209, 107632457, 107632460, 4CL1, 107642241, 107642252, 107642381, 107643184.
L-Tyrosine <=> 3,4-Dihydroxy-L-phenylalanine. Oxygen + 2 L-Tyrosine <=> 2 3,4-Dihydroxy-L-phenylalanine (R00031, EC 1.10.3.1). Catalysed by polyphenol oxidase: 107622676, 107624139, 107631016, 107631017, 107631911, 107635197, 107635199.
3,4-Dihydroxy-L-phenylalanine <=> Dopamine. 3,4-Dihydroxy-L-phenylalanine <=> Dopamine + CO2 (R02080, EC 4.1.1.28). Catalysed by aromatic-L-amino-acid/L-tryptophan decarboxylase: 107628116, 107634365, 107636006, AAS.
Dopamine <=> 3,4-Dihydroxyphenylacetaldehyde. Dopamine + H2O + Oxygen <=> 3,4-Dihydroxyphenylacetaldehyde + Ammonia + Hydrogen peroxide (R04300, EC 1.4.3.21). Catalysed by primary-amine oxidase: 107613021, 107618244, 107618246, AO1 (107618247), 107629396, 107629880, 107637855, 107639382, 107643313.
L-Tyrosine <=> 3-(4-Hydroxyphenyl)pyruvate. L-Tyrosine + 2-Oxoglutarate <=> 3-(4-Hydroxyphenyl)pyruvate + L-Glutamate (R00734, EC 2.6.1.1, 2.6.1.5, 2.6.1.9). Catalysed by aspartate aminotransferase, chloroplastic: ASP5; tyrosine aminotransferase: 107613484, 107613564, 107629831, 107630223; histidinol-phosphate aminotransferase: 107605464; aspartate aminotransferase, cytoplasmic: 107622437; aspartate aminotransferase, mitochondrial: ASP1; bifunctional aspartate aminotransferase and glutamate/aspartate-prephenate aminotransferase: 107623376, 107631110.
L-Tyrosine <=> Tyramine. L-Tyrosine <=> Tyramine + CO2 (R00736, EC 4.1.1.28). Catalysed by aromatic-L-amino-acid/L-tryptophan decarboxylase: 107628116, 107634365, 107636006, AAS.
Caffeic aldehyde <=> Caffeoyl-CoA. Caffeic aldehyde + CoA + NADP+ <=> Caffeoyl-CoA + NADPH + H+ (R01941, EC 1.2.1.44). Catalysed by cinnamoyl-CoA reductase: 107617648, 107618046.
Caffeic aldehyde <=> Caffeyl alcohol. Caffeic aldehyde + NADPH + H+ <=> Caffeyl alcohol + NADP+ (R06571, EC 1.1.1.195). Catalysed by cinnamyl-alcohol dehydrogenase: 107615365, 107618077, 107622841, 107622842, 107622843, 107630959, 107631050, 107645326.
Caffeyl alcohol <=> Coniferyl alcohol. Caffeyl alcohol + S-Adenosyl-L-methionine <=> Coniferyl alcohol + S-Adenosyl-L-homocysteine (R06575, EC 2.1.1.68). Catalysed by caffeic acid 3-O-methyltransferase / acetylserotonin O-methyltransferase / flavone 3'-O-methyltransferase: OMT1.
Coniferyl alcohol <=> Coniferin. UDP-glucose + Coniferyl alcohol <=> UDP + Coniferin (R02594, EC 2.4.1.111). Catalysed by coniferyl-alcohol glucosyltransferase: 107627777, 107627778, 107642847.
Coniferyl alcohol <=> Guaiacyl lignin (R02596, EC 1.11.1.7). Catalysed by peroxidase: 107604748, 107605007, 107605008, 107605157, 107605275, 107605448, 107608379, 107608947, 107609062, 107609251, 107610114, 107612158, 107612215, 107612225, 107613420, 107613819, 107613841, 107614838, 107614855, 107615282, 107615853, 107616015, 107617315, 107617520, 107618757, 107618909, 107621084, 107621978, 107622035, 107622386, 107622387, 107622786, 107623541, 107623596, PRX52, 107623976, 107625470, 107625855, 107626501, 107627586, 107627797, 107628505, 107628506, 107629953, 107630432, 107631180, 107631624, 107634056, 107635998, 107636011, 107636020, 107636025, 107636026, PRXR1, 107637663, 107637955, 107638826, 107638827, 107638828, 107638830, 107638832, 107639610, 107639611, 107640362, 107641464, 107642194, 107642242, 107642547, 107642613, 107642635, 107642716, 107642793, 107642912, 107643176, 107643268, 107643321, 107643462, 107643769, 107644357, 107644671, 107645274, PER64, 107645406, 107646332, 107648633; peroxiredoxin 6: PER1.
Coniferyl alcohol <=> 5-Hydroxyconiferyl alcohol. Coniferyl alcohol + NADPH + H+ + Oxygen <=> 5-Hydroxyconiferyl alcohol + NADP+ + H2O (R06573, EC 1.14.13.-). Catalysed by ferulate-5-hydroxylase: 107625271, 107634074, 107642929.
Caffeic aldehyde <=> Coniferyl aldehyde. Caffeic aldehyde + S-Adenosyl-L-methionine <=> Coniferyl aldehyde + S-Adenosyl-L-homocysteine (R06574, EC 2.1.1.68). Catalysed by caffeic acid 3-O-methyltransferase / acetylserotonin O-methyltransferase / flavone 3'-O-methyltransferase: OMT1.
Coniferyl aldehyde <=> Ferulate. Coniferyl aldehyde + H2O + NAD+ <=> Ferulate + NADH + H+ (R05700, EC 1.2.1.68). Catalysed by coniferyl-aldehyde dehydrogenase: 107630300, 107630301, 107644359, 107644362, 107644364.
Coniferyl aldehyde <=> Ferulate. Coniferyl aldehyde + H2O + NADP+ <=> Ferulate + NADPH + H+ (R05701, EC 1.2.1.68). Catalysed by coniferyl-aldehyde dehydrogenase: 107630300, 107630301, 107644359, 107644362, 107644364.
4-Coumaryl alcohol <=> 4-Hydroxycinnamyl alcohol 4-D-glucoside. UDP-glucose + 4-Coumaryl alcohol <=> UDP + 4-Hydroxycinnamyl alcohol 4-D-glucoside (R04005, EC 2.4.1.111). Catalysed by coniferyl-alcohol glucosyltransferase: 107627777, 107627778, 107642847.
4-Coumaryl alcohol <=> p-Hydroxyphenyl lignin (R04007, EC 1.11.1.7). Catalysed by peroxidase: 107604748, 107605007, 107605008, 107605157, 107605275, 107605448, 107608379, 107608947, 107609062, 107609251, 107610114, 107612158, 107612215, 107612225, 107613420, 107613819, 107613841, 107614838, 107614855, 107615282, 107615853, 107616015, 107617315, 107617520, 107618757, 107618909, 107621084, 107621978, 107622035, 107622386, 107622387, 107622786, 107623541, 107623596, PRX52, 107623976, 107625470, 107625855, 107626501, 107627586, 107627797, 107628505, 107628506, 107629953, 107630432, 107631180, 107631624, 107634056, 107635998, 107636011, 107636020, 107636025, 107636026, PRXR1, 107637663, 107637955, 107638826, 107638827, 107638828, 107638830, 107638832, 107639610, 107639611, 107640362, 107641464, 107642194, 107642242, 107642547, 107642613, 107642635, 107642716, 107642793, 107642912, 107643176, 107643268, 107643321, 107643462, 107643769, 107644357, 107644671, 107645274, PER64, 107645406, 107646332, 107648633; peroxiredoxin 6: PER1.
5-O-Caffeoylshikimic acid <=> Caffeate. 5-O-Caffeoylshikimic acid + H2O <=> Caffeate + Shikimate (R10701, EC 3.1.1.-). Catalysed by caffeoylshikimate esterase: 107619040, 107622427, LYSOPL2 (107642854), 107643848, 107644303, 107645639.
Sinapoyl aldehyde <=> Sinapoyl-CoA. Sinapoyl aldehyde + CoA + NADP+ <=> Sinapoyl-CoA + NADPH + H+ (R02220, EC 1.2.1.44). Catalysed by cinnamoyl-CoA reductase: 107617648, 107618046.
Sinapoyl aldehyde <=> Sinapate. Sinapoyl aldehyde + NAD+ + H2O <=> Sinapate + NADH + H+ (R07441, EC 1.2.1.68). Catalysed by coniferyl-aldehyde dehydrogenase: 107630300, 107630301, 107644359, 107644362, 107644364.
Sinapoyl aldehyde <=> Sinapate. Sinapoyl aldehyde + NADP+ + H2O <=> Sinapate + NADPH + H+ (R07442, EC 1.2.1.68). Catalysed by coniferyl-aldehyde dehydrogenase: 107630300, 107630301, 107644359, 107644362, 107644364.
Geranylgeranyl diphosphate <=> Phytyl diphosphate. Geranylgeranyl diphosphate + 3 H+ + 3 NADPH <=> Phytyl diphosphate + 3 NADP+ (R02063, EC 1.3.1.83). Catalysed by geranylgeranyl diphosphate/geranylgeranyl-bacteriochlorophyllide a reductase: 107608565, 107633107.
Geranylgeranyl diphosphate <=> all-trans-Nonaprenyl diphosphate. Geranylgeranyl diphosphate + 5 Isopentenyl diphosphate <=> all-trans-Nonaprenyl diphosphate + 5 Diphosphate (R09251, EC 2.5.1.85). Catalysed by all-trans-nonaprenyl-diphosphate synthase: 107613812.
(E,E)-Geranyllinalool <=> (E,E)-4,8,12-Trimethyltrideca-1,3,7,11-tetraene. (E,E)-Geranyllinalool + [Reduced NADPH---hemoprotein reductase] + Oxygen <=> (E,E)-4,8,12-Trimethyltrideca-1,3,7,11-tetraene + But-3-en-2-one + [Oxidized NADPH---hemoprotein reductase] + 2 H2O (R10562, EC 1.14.14.58). Catalysed by trimethyltridecatetraene/dimethylnonatriene synthase: 107618159, 107618190.
ent-7alpha-Hydroxykaur-16-en-19-oic acid <=> 6beta,7beta-Dihydroxykaurenoic acid. ent-7alpha-Hydroxykaur-16-en-19-oic acid + [Reduced NADPH---hemoprotein reductase] + Oxygen <=> 6beta,7beta-Dihydroxykaurenoic acid + [Oxidized NADPH---hemoprotein reductase] + H2O (R06296, EC 1.14.14.107). Catalysed by ent-kaurenoic acid monooxygenase: 107631569, 107631570, 107638943.
all-trans-Neurosporene <=> beta-Zeacarotene (R04801, EC 5.5.1.19). Catalysed by lycopene beta-cyclase: LYC.
Dimethylallyl diphosphate <=> tRNA containing 6-isopentenyladenosine. Dimethylallyl diphosphate + tRNA adenine <=> Diphosphate + tRNA containing 6-isopentenyladenosine (R01122, EC 2.5.1.75). Catalysed by tRNA dimethylallyltransferase: IPT9 (107613659), IPT2 (107629308).
cis-Zeatin <=> O-beta-D-Glucopyranosyl-cis-zeatin. UDP-glucose + cis-Zeatin <=> UDP + O-beta-D-Glucopyranosyl-cis-zeatin (R07260, EC 2.4.1.215). Catalysed by cis-zeatin O-glucosyltransferase: 107625435, 107645502.
Dimethylallyl diphosphate <=> N6-(delta2-Isopentenyl)-adenosine 5'-monophosphate. Dimethylallyl diphosphate + AMP <=> Diphosphate + N6-(delta2-Isopentenyl)-adenosine 5'-monophosphate (R04038, EC 2.5.1.27). Catalysed by adenylate dimethylallyltransferase (cytokinin synthase): IPT1 (107617217), 107619893, 107626050, 107638207, 107638577, 107646203.
N6-(delta2-Isopentenyl)-adenosine 5'-monophosphate <=> trans-Zeatin riboside monophosphate. N6-(delta2-Isopentenyl)-adenosine 5'-monophosphate + [Reduced NADPH---hemoprotein reductase] + Oxygen <=> trans-Zeatin riboside monophosphate + [Oxidized NADPH---hemoprotein reductase] + H2O (R08055). Catalysed by cytokinin trans-hydroxylase: 107621287, 107635735.
Dihydrozeatin <=> Dihydrozeatin-O-glucoside. Dihydrozeatin + UDP-glucose <=> Dihydrozeatin-O-glucoside + UDP (R08076, EC 2.4.1.-). Catalysed by UDP-glucosyltransferase 73C: 107604798, 107608821, 107623496, 107623497, 107624185, 107648731.
N6-(Delta2-Isopentenyl)-adenine <=> Adenine. N6-(Delta2-Isopentenyl)-adenine + H2O + Acceptor <=> Adenine + 3-Methyl-2-butenal + Reduced acceptor (R05708, EC 1.5.99.12). Catalysed by cytokinin dehydrogenase: 107605478, CKX5 (107610058), 107624095, CKX6 (107629652), 107630383, 107643097, 107643105, 107643115, 107643130, CKX1 (107647926).
Dimethylallyl diphosphate <=> Isopentenyladenosine-5'-triphosphate. Dimethylallyl diphosphate + ATP <=> Isopentenyladenosine-5'-triphosphate + Diphosphate (R08051, EC 2.5.1.112). Catalysed by adenylate dimethylallyltransferase (cytokinin synthase): IPT1, 107619893, 107626050, 107638207, 107638577, 107646203.
Isopentenyladenosine-5'-triphosphate <=> trans-Zeatin riboside triphosphate. Isopentenyladenosine-5'-triphosphate + [Reduced NADPH---hemoprotein reductase] + Oxygen <=> trans-Zeatin riboside triphosphate + [Oxidized NADPH---hemoprotein reductase] + H2O (R08053). Catalysed by cytokinin trans-hydroxylase: 107621287, 107635735.
Dimethylallyl diphosphate <=> Isoprene. Dimethylallyl diphosphate <=> Isoprene + Diphosphate (R08199, EC 4.2.3.27). Catalysed by isoprene synthase: 107614308, 107614309, 107619403, 107629942.
Dimethylallyl diphosphate <=> 1-Hydroxy-2-methyl-2-butenyl 4-diphosphate. Dimethylallyl diphosphate + 2 Oxidized ferredoxin + H2O <=> 1-Hydroxy-2-methyl-2-butenyl 4-diphosphate + 2 Reduced ferredoxin + 2 H+ (R08210, EC 1.17.7.4). Catalysed by 4-hydroxy-3-methylbut-2-en-1-yl diphosphate reductase: HDR.
Oxygen + beta-Amyrin <=> 24-Hydroxy-beta-amyrin. beta-Amyrin + [Reduced NADPH---hemoprotein reductase] + Oxygen <=> 24-Hydroxy-beta-amyrin + [Oxidized NADPH---hemoprotein reductase] + H2O (R09604, EC 1.14.14.134). Catalysed by beta-amyrin 24-hydroxylase: 107639472.
Menaquinone <=> Menaquinol. Menaquinone + H+ + NADH <=> Menaquinol + NAD+ (R02964, EC 1.6.5.2). Catalysed by NAD(P)H dehydrogenase (quinone): 107609530, 107614032, 107621623, 107624407, 107626244, 107628918, 107630120, 107630121, 107632818, 107641812, 107642849, 110265650.
Phylloquinol <=> Phylloquinone. Phylloquinone + NADH + H+ <=> Phylloquinol + NAD+ (R03816, EC 1.6.5.2). Catalysed by NAD(P)H dehydrogenase (quinone): 107609530, 107614032, 107621623, 107624407, 107626244, 107628918, 107630120, 107630121, 107632818, 107641812, 107642849, 110265650.
L-Glutamate <=> 2-Oxoglutarate. 2 L-Glutamate + NAD+ <=> L-Glutamine + 2-Oxoglutarate + NADH + H+ (R00093, EC 1.4.1.14). Catalysed by glutamate synthase (NADH): 107605257.
2-Oxoglutarate <=> Succinyl-CoA. 2-Oxoglutarate + CoA + NAD+ <=> Succinyl-CoA + CO2 + NADH + H+ (R08549, EC 1.2.1.105). Catalysed by 2-oxoglutarate dehydrogenase E1 component: 107616226, 107635647, 107635648; dihydrolipoyl dehydrogenase: LPD1, MTLPD2; 2-oxoglutarate dehydrogenase E2 component (dihydrolipoamide succinyltransferase): 107608755, 107638634, 107646218.
L-Glutamate <=> L-Glutamyl 5-phosphate. ATP + L-Glutamate <=> ADP + L-Glutamyl 5-phosphate (R00239, EC 2.7.2.11). Catalysed by delta-1-pyrroline-5-carboxylate synthetase: 107625609, 107631303, 107639408.
L-Glutamate <=> N-Acetyl-L-glutamate. Acetyl-CoA + L-Glutamate <=> CoA + N-Acetyl-L-glutamate (R00259, EC 2.3.1.1). Catalysed by glutamate N-acetyltransferase / amino-acid N-acetyltransferase: 107625157, 107633253.
N-Acetyl-L-glutamate <=> N-Acetyl-L-glutamate 5-phosphate. ATP + N-Acetyl-L-glutamate <=> ADP + N-Acetyl-L-glutamate 5-phosphate (R02649, EC 2.7.2.8). Catalysed by acetylglutamate kinase: NAGK (107614221).
Uroporphyrinogen I <=> Coproporphyrinogen I. Uroporphyrinogen I <=> Coproporphyrinogen I + 4 CO2 (R04972, EC 4.1.1.37). Catalysed by uroporphyrinogen decarboxylase: HEME2, HEME1, 107620648, 107636431, 107643700, 110265088.
Coproporphyrinogen III <=> Coproporphyrin III. Coproporphyrinogen III + 3 Oxygen <=> Coproporphyrin III + 3 Hydrogen peroxide (R04178, EC 1.3.3.15). Catalysed by protoporphyrinogen/coproporphyrinogen III oxidase: HEMG2, 107618408.
Protoporphyrin <=> Magnesium protoporphyrin. ATP + Protoporphyrin + Magnesium cation + H2O <=> ADP + Orthophosphate + Magnesium protoporphyrin + 2 H+ (R03877, EC 6.6.1.1). Catalysed by magnesium chelatase subunit H: GUN5 (107625452); magnesium chelatase subunit D: ALB1 (107643133); magnesium chelatase subunit I: CHLI1 (107623324), 107631175.
Magnesium protoporphyrin <=> Magnesium protoporphyrin monomethyl ester. S-Adenosyl-L-methionine + Magnesium protoporphyrin <=> S-Adenosyl-L-homocysteine + Magnesium protoporphyrin monomethyl ester (R04237, EC 2.1.1.11). Catalysed by magnesium-protoporphyrin O-methyltransferase: CHLM (107630868).
Magnesium protoporphyrin monomethyl ester <=> 13(1)-Hydroxy-magnesium-protoporphyrin IX 13-monomethyl ester. Magnesium protoporphyrin monomethyl ester + NADPH + H+ + Oxygen <=> 13(1)-Hydroxy-magnesium-protoporphyrin IX 13-monomethyl ester + NADP+ + H2O (R06265, EC 1.14.13.81). Catalysed by magnesium-protoporphyrin IX monomethyl ester (oxidative) cyclase: CRD1 (107604718).
13(1)-Hydroxy-magnesium-protoporphyrin IX 13-monomethyl ester <=> 13(1)-Oxo-magnesium-protoporphyrin IX 13-monomethyl ester. 13(1)-Hydroxy-magnesium-protoporphyrin IX 13-monomethyl ester + NADPH + H+ + Oxygen <=> 13(1)-Oxo-magnesium-protoporphyrin IX 13-monomethyl ester + NADP+ + 2 H2O (R06266, EC 1.14.13.81). Catalysed by magnesium-protoporphyrin IX monomethyl ester (oxidative) cyclase: CRD1.
13(1)-Oxo-magnesium-protoporphyrin IX 13-monomethyl ester <=> Divinylprotochlorophyllide. 13(1)-Oxo-magnesium-protoporphyrin IX 13-monomethyl ester + NADPH + H+ + Oxygen <=> Divinylprotochlorophyllide + NADP+ + 2 H2O (R06267, EC 1.14.13.81). Catalysed by magnesium-protoporphyrin IX monomethyl ester (oxidative) cyclase: CRD1.
Heme <=> Heme O. Heme + H2O + trans,trans-Farnesyl diphosphate <=> Heme O + Diphosphate (R07411, EC 2.5.1.141). Catalysed by heme o synthase: COX10 (107618144).
Heme O <=> Heme A. Heme O + H2O + 2 Acceptor <=> Heme A + 2 Reduced acceptor (R07412, EC 1.17.99.9). Catalysed by heme a synthase: COX15 (107625895).
Heme <=> Biliverdin. Heme + 6 Reduced ferredoxin + 3 Oxygen + 6 H+ <=> Biliverdin + Fe2+ + CO + 6 Oxidized ferredoxin + 3 H2O (R11579, EC 1.14.15.20). Catalysed by heme oxygenase (biliverdin-producing, ferredoxin): 107630429, 107638761.
3-Phospho-D-glycerate <=> 3-Phospho-D-glyceroyl phosphate. ATP + 3-Phospho-D-glycerate <=> ADP + 3-Phospho-D-glyceroyl phosphate (R01512, EC 2.7.2.3). Catalysed by phosphoglycerate kinase: 107612893, 107612994, 107623488.
3-Phospho-D-glycerate <=> 3-Phosphonooxypyruvate. 3-Phospho-D-glycerate + NAD+ <=> 3-Phosphonooxypyruvate + NADH + H+ (R01513, EC 1.1.1.95). Catalysed by D-3-phosphoglycerate dehydrogenase / 2-oxoglutarate reductase: 107614628, EDA9 (107617237), 107638367.
L-Serine <=> Pyruvate. L-Serine <=> Pyruvate + Ammonia (R00220, EC 4.3.1.19). Catalysed by threonine dehydratase: OMR1 (107626434).
L-Serine <=> O-Phospho-L-serine. O-Phospho-L-serine + H2O <=> L-Serine + Orthophosphate (R00582, EC 3.1.3.3). Catalysed by phosphoserine phosphatase: PSP (107623903).
O-Phospho-L-serine <=> 3-Phosphonooxypyruvate. O-Phospho-L-serine + 2-Oxoglutarate <=> 3-Phosphonooxypyruvate + L-Glutamate (R04173, EC 2.6.1.52). Catalysed by phosphoserine aminotransferase: 107642515.
L-Cystathionine <=> L-Homocysteine. L-Cystathionine + H2O <=> L-Homocysteine + Ammonia + Pyruvate (R01286, EC 4.4.1.13). Catalysed by cysteine-S-conjugate beta-lyase: CBL (107645543).
2-(2'-Methylthio)ethylmalic acid <=> 3-(2'-Methylthio)ethylmalic acid (R08620, EC 4.2.1.170). Catalysed by 3-isopropylmalate/(R)-2-methylmalate dehydratase large subunit: 107619495, 107623147.
2-Oxo-5-methylthiopentanoic acid <=> Homomethionine. 2-Oxo-5-methylthiopentanoic acid + L-Amino acid <=> Homomethionine + 2-Oxo acid (R08622, EC 2.6.1.-). Catalysed by branched-chain amino acid aminotransferase: 107606337, 107607080, 107626259, 107627996, 107642674.
4-Methylthiobutylthiohydroximate <=> 3-Methylthiopropyl-desulfoglucosinolate. 4-Methylthiobutylthiohydroximate + UDP-glucose <=> 3-Methylthiopropyl-desulfoglucosinolate + UDP (R08668, EC 2.4.1.195). Catalysed by N-hydroxythioamide S-beta-glucosyltransferase: 107643497, 107643933.
L-Homocysteine <=> L-Methionine. 5-Methyltetrahydropteroyltri-L-glutamate + L-Homocysteine <=> Tetrahydropteroyltri-L-glutamate + L-Methionine (R04405, EC 2.1.1.14). Catalysed by 5-methyltetrahydropteroyltriglutamate--homocysteine methyltransferase: 107604827, 107623306.
L-Homocysteine <=> L-Methionine. S-Methyl-L-methionine + L-Homocysteine <=> 2 L-Methionine (R11063, EC 2.1.1.10). Catalysed by homocysteine S-methyltransferase: 107610739, 107618670, 107645201.
2-Phospho-D-glycerate <=> Phosphoenolpyruvate. 2-Phospho-D-glycerate <=> Phosphoenolpyruvate + H2O (R00658, EC 4.2.1.11). Catalysed by enolase 1/2/3: ENOC (107609024), ENO1 (107623189), 107644723, 107648785.
2-Phospho-D-glycerate <=> 3-Phospho-D-glycerate (R01518, EC 5.4.2.11, 5.4.2.12). Catalysed by 2,3-bisphosphoglycerate-dependent phosphoglycerate mutase: 107606127, 107634651; 2,3-bisphosphoglycerate-independent phosphoglycerate mutase: 107639756; 2,3-bisphosphoglycerate-dependent phosphoglycerate mutase: 107626480.
Ammonia <=> L-Glutamine. L-Glutamine + H2O <=> L-Glutamate + Ammonia (R00256, EC 6.3.5.5). Catalysed by carbamoyl-phosphate synthase large subunit: 107608728, 107612624, 107629239; carbamoyl-phosphate synthase small subunit: 107621640, 107623007.
L-Proline <=> (S)-1-Pyrroline-5-carboxylate. L-Proline + NAD+ <=> (S)-1-Pyrroline-5-carboxylate + NADH + H+ (R01248, EC 1.5.1.2). Catalysed by pyrroline-5-carboxylate reductase: P5CR (107645548).
L-Proline <=> (S)-1-Pyrroline-5-carboxylate. L-Proline + NADP+ <=> (S)-1-Pyrroline-5-carboxylate + NADPH + H+ (R01251, EC 1.5.1.2). Catalysed by pyrroline-5-carboxylate reductase: P5CR.
L-Proline <=> (S)-1-Pyrroline-5-carboxylate. L-Proline + Quinone <=> (S)-1-Pyrroline-5-carboxylate + Hydroquinone (R01253, EC 1.5.5.2). Catalysed by proline dehydrogenase: 107623253, 107635513.
ATP + Glycerol <=> ADP + sn-Glycerol 3-phosphate (R00847, EC 2.7.1.30). Catalysed by glycerol kinase: NHO1 (107618830), 107621093.
Links sn-Glycerol 3-phosphate and Glycerol. sn-Glycerol 3-phosphate + H2O <=> Glycerol + Orthophosphate (R00841, EC 3.1.3.21). Catalysed by (DL)-glycerol-3-phosphatase: 107619472, 107642386.
ADP <=> ATP. ATP + H2O <=> ADP + Orthophosphate (R00086, EC 3.6.1.15, 3.6.1.5). Catalysed by apyrase: 107640592; nucleoside-triphosphatase: 107642506; apyrase: 107604923, 107604924, 107604925, 107623054.
Links 1-Acylglycerol and Glycerol. 1-Acylglycerol + H2O <=> Glycerol + Fatty acid (R01351, EC 3.1.1.23). Catalysed by acylglycerol lipase: 107616176, 107626161, 107631026, 107644093, 110271727.
Links D-Glyceraldehyde and D-Glycerate. D-Glyceraldehyde + NAD+ + H2O <=> D-Glycerate + NADH + H+ (R01752, EC 1.2.1.3). Catalysed by aldehyde dehydrogenase (NAD+): 107606046, 107609401, 107611917, ALDH3F1, 107629027, 107630921, 107631463, 107632337, 107642833, 107644014; aldehyde dehydrogenase family 7 member A1: ALDH7B4.
Links Triacylglycerol and 1,2-Diacyl-sn-glycerol. Triacylglycerol + H2O <=> 1,2-Diacyl-sn-glycerol + Fatty acid (R02250, EC 3.1.1.3). Catalysed by TAG lipase / steryl ester hydrolase / phospholipase A2 / LPA acyltransferase: 107625403, 107645532.
1,2-Diacyl-sn-glycerol <=> Phosphatidate. Phosphatidate + H2O <=> 1,2-Diacyl-sn-glycerol + Orthophosphate (R02239, EC 3.1.3.4). Catalysed by phosphatidate phosphatase LPIN: 107605677, PAH2 (107605829), 107625220, 107648702; diacylglycerol diphosphate phosphatase / phosphatidate phosphatase: 107618621, 107619109, 107635693, 107646874.
Phosphatidylserine <=> Phosphatidylethanolamine. Phosphatidylserine <=> Phosphatidylethanolamine + CO2 (R02055, EC 4.1.1.65). Catalysed by phosphatidylserine decarboxylase: 107622955, PSD1 (107643054).
Phosphatidylethanolamine <=> Phosphatidate. Phosphatidylethanolamine + H2O <=> Ethanolamine + Phosphatidate (R02051, EC 3.1.4.4). Catalysed by phospholipase D1/2: 107607504, PLDEPSILON (107612704), PLDP1 (107614510), 107614526, 107614887, 107615403, 107617626, 107618309, 107623589, 107627883, 107631728, 107632748, 107633570, 107634518, 107635449, 107637512, 107639028, 107639808, PLDDELTA (107642538), 107642976; phospholipase D3/4: 107621651.
Phosphatidate <=> CDP-diacylglycerol. CTP + Phosphatidate <=> Diphosphate + CDP-diacylglycerol (R01799, EC 2.7.7.41). Catalysed by phosphatidate cytidylyltransferase: 107609520, 107638679, CDS4 (107642946).
Phosphatidylcholine <=> Phosphatidate. Phosphatidylcholine + H2O <=> Phosphatidate + Choline (R01310, EC 3.1.4.4). Catalysed by phospholipase D1/2: 107607504, PLDEPSILON, PLDP1, 107614526, 107614887, 107615403, 107617626, 107618309, 107623589, 107627883, 107631728, 107632748, 107633570, 107634518, 107635449, 107637512, 107639028, 107639808, PLDDELTA, 107642976; phospholipase D3/4: 107621651.
